Pathway: Glyoxylate and dicarboxylate metabolism - Xanthomonas oryzae pv. oryzae MAFF 311018
KEGG pathway xom00630
Organism: Xanthomonas oryzae pv. oryzae MAFF 311018 (Prokaryotes > Bacteria > other Gammaproteobacteria > Xanthomonas)
Derived from the reference map by orthology, which does not show that the pathway is active here.
Class: Metabolism > Carbohydrate metabolism

[Glyoxylate cycle (module M00012, partly present)]
1. Acetyl-CoA + Oxaloacetate <=> Citrate. Citrate + CoA <=> Acetyl-CoA + H2O + Oxaloacetate (R00351, EC 2.3.3.1). Catalysed by citrate synthase: XOO1051.
2. Citrate <=> cis-Aconitate. Citrate <=> cis-Aconitate + H2O (R01325, EC 4.2.1.3). Catalysed by aconitate hydratase: XOO2720; aconitate hydratase 2 / 2-methylisocitrate dehydratase: XOO2717.
3. cis-Aconitate <=> Isocitrate. Isocitrate <=> cis-Aconitate + H2O (R01900, EC 4.2.1.3). Catalysed by aconitate hydratase: XOO2720; aconitate hydratase 2 / 2-methylisocitrate dehydratase: XOO2717.
4. Isocitrate => Glyoxylate. Reaction R00479. No gene is listed for this step.
5. Acetyl-CoA + Glyoxylate => (S)-Malate. Reaction R00472 or R00473 then R10612. No gene is listed for this step.
6. (S)-Malate <=> Oxaloacetate. (S)-Malate + NAD+ <=> Oxaloacetate + NADH + H+ (R00342, EC 1.1.1.37). Catalysed by malate dehydrogenase: XOO0886.

[Further reactions]
* Acetyl-CoA => Acetoacetyl-CoA. 2 Acetyl-CoA <=> CoA + Acetoacetyl-CoA (R00238, EC 2.3.1.9). Catalysed by acetyl-CoA C-acetyltransferase: XOO1778, XOO3858.
* Acetoacetyl-CoA => (R)-3-Hydroxybutanoyl-CoA. (R)-3-Hydroxybutanoyl-CoA + NADP+ <=> Acetoacetyl-CoA + NADPH + H+ (R01977, EC 1.1.1.36). Catalysed by acetoacetyl-CoA reductase: XOO2573, XOO1000.
* 2-Phosphoglycolate => Glycolate. 2-Phosphoglycolate + H2O <=> Glycolate + Orthophosphate (R01334, EC 3.1.3.18). Catalysed by phosphoglycolate phosphatase: XOO0694, XOO3214.
* Hydrogen peroxide => Oxygen. 2 Hydrogen peroxide <=> Oxygen + 2 H2O (R00009, EC 1.11.1.6). Catalysed by catalase: XOO0379, XOO3220, XOO0410.
* Glycine => L-Serine. 5,10-Methylenetetrahydrofolate + Glycine + H2O <=> Tetrahydrofolate + L-Serine (R00945, EC 2.1.2.1). Catalysed by glycine hydroxymethyltransferase: XOO3639.
* Hydroxypyruvate => D-Glycerate. D-Glycerate + NAD+ <=> Hydroxypyruvate + NADH + H+ (R01388, EC 1.1.1.81). Catalysed by glyoxylate/hydroxypyruvate/2-ketogluconate reductase: XOO3088.
* Hydroxypyruvate => D-Glycerate. D-Glycerate + NADP+ <=> Hydroxypyruvate + NADPH + H+ (R01392, EC 1.1.1.79, 1.1.1.81). Catalysed by glyoxylate/hydroxypyruvate/2-ketogluconate reductase: XOO3088.
* Glycine => Ammonia. Glycine + Tetrahydrofolate + NAD+ <=> 5,10-Methylenetetrahydrofolate + Ammonia + CO2 + NADH + H+ (R01221, EC 1.4.1.27). Catalysed by glycine cleavage system P protein (glycine dehydrogenase): XOO3351; dihydrolipoyl dehydrogenase: XOO0658, XOO1923; glycine cleavage system T protein (aminomethyltransferase): XOO1697; glycine cleavage system H protein: XOO1698.
* Glycolate <=> Glyoxylate. Glycolate + NADP+ <=> Glyoxylate + NADPH + H+ (R00465, EC 1.1.1.79). Catalysed by glyoxylate/hydroxypyruvate/2-ketogluconate reductase: XOO3088.
* L-Glutamate => L-Glutamine. ATP + L-Glutamate + Ammonia <=> ADP + Orthophosphate + L-Glutamine (R00253, EC 6.3.1.2). Catalysed by glutamine synthetase: XOO4228, XOO1273, XOO2623, XOO2625.
* D-Glycerate => 2-Phospho-D-glycerate. D-Glycerate + ATP <=> 2-Phospho-D-glycerate + ADP (R08572, EC 2.7.1.165). Catalysed by glycerate 2-kinase: XOO4357.
* Acetate => Acetyl-CoA. ATP + Acetate + CoA <=> AMP + Diphosphate + Acetyl-CoA (R00235, EC 6.2.1.1). Catalysed by acetyl-CoA synthetase: XOO4280.
* 4-Hydroxy-2-oxoglutarate <=> Pyruvate + Glyoxylate (R00470, EC 4.1.3.42). Catalysed by 2-dehydro-3-deoxyphosphogluconate aldolase / (4S)-4-hydroxy-2-oxoglutarate aldolase: XOO2195.
* N-Formylderivatives => Formate. N-Formyl-L-glutamate + H2O <=> Formate + L-Glutamate (R00525, EC 3.5.1.68). Catalysed by N-formylglutamate deformylase: XOO2279.
* N-Formylderivatives => Formate. 10-Formyltetrahydrofolate + H2O <=> Formate + Tetrahydrofolate (R00944, EC 3.5.1.10). Catalysed by formyltetrahydrofolate deformylase: XOO4092.

[Modules complete in this genome]
* Glycine cleavage system (M00621)
